Pathway: Citrate cycle (TCA cycle) - Legionella pneumophila Paris (serogroup 1)
KEGG pathway lpp00020
Organism: Legionella pneumophila Paris (serogroup 1) (Prokaryotes > Bacteria > other Gammaproteobacteria > Legionella)
Derived from the reference map by orthology, which does not show that the pathway is active here.
Class: Metabolism > Carbohydrate metabolism

The citrate cycle (TCA cycle, Krebs cycle) is an important aerobic pathway for the final steps of the oxidation of carbohydrates and fatty acids. The cycle starts with acetyl-CoA, the activated form of acetate, derived from glycolysis and pyruvate oxidation for carbohydrates and from beta oxidation of fatty acids. The two-carbon acetyl group in acetyl-CoA is transferred to the four-carbon compound of oxaloacetate to form the six-carbon compound of citrate. In a series of reactions two carbons in citrate are oxidized to CO2 and the reaction pathway supplies NADH for use in the oxidative phosphorylation and other metabolic processes. The pathway also supplies important precursor metabolites including 2-oxoglutarate. At the end of the cycle the remaining four-carbon part is transformed back to oxaloacetate. According to the genome sequence data, many organisms seem to lack genes for the full cycle, but contain genes for specific segments.

Citrate cycle (TCA cycle, Krebs cycle) (module M00009, complete in this genome)
(1) Acetyl-CoA + Oxaloacetate <=> Citrate. Citrate + CoA <=> Acetyl-CoA + H2O + Oxaloacetate (R00351, EC 2.3.3.1, 2.3.3.5). Catalysed by citrate synthase: gltA (lpp1370); 2-methylcitrate synthase: prpC (lpp1487).
(2) Citrate <=> Isocitrate. Citrate <=> cis-Aconitate + H2O (R01325, EC 4.2.1.3). Catalysed by aconitate hydratase: acnA (lpp1659). Then: Isocitrate <=> cis-Aconitate + H2O (R01900, EC 4.2.1.3). Catalysed by aconitate hydratase: acnA. Alternatively: Citrate <=> Isocitrate (R01324, EC 4.2.1.3). Catalysed by aconitate hydratase: acnA.
(3) Isocitrate => 2-Oxoglutarate. Isocitrate + NADP+ <=> Oxalosuccinate + NADPH + H+ (R01899, EC 1.1.1.42). Catalysed by isocitrate dehydrogenase: icd (lpp0878). Then: Oxalosuccinate <=> 2-Oxoglutarate + CO2 (R00268, EC 1.1.1.42). Catalysed by isocitrate dehydrogenase: icd. Alternatively: Isocitrate + NADP+ <=> 2-Oxoglutarate + CO2 + NADPH + H+ (R00267, EC 1.1.1.42). Catalysed by isocitrate dehydrogenase: icd.
(4) 2-Oxoglutarate + Enzyme N6-(lipoyl)lysine => [Dihydrolipoyllysine-residue succinyltransferase] S-succinyldihydrolipoyllysine. 2-Oxoglutarate + Thiamin diphosphate <=> 3-Carboxy-1-hydroxypropyl-ThPP + CO2 (R00621, EC 1.2.4.2). Catalysed by 2-oxoglutarate dehydrogenase E1 component: sucA (lpp0597). Then: 3-Carboxy-1-hydroxypropyl-ThPP + Enzyme N6-(lipoyl)lysine <=> [Dihydrolipoyllysine-residue succinyltransferase] S-succinyldihydrolipoyllysine + Thiamin diphosphate (R03316, EC 1.2.4.2). Catalysed by 2-oxoglutarate dehydrogenase E1 component: sucA. Alternatively: 2-Oxoglutarate + Enzyme N6-(lipoyl)lysine <=> [Dihydrolipoyllysine-residue succinyltransferase] S-succinyldihydrolipoyllysine + CO2 (R01700, EC 1.2.4.2). Catalysed by 2-oxoglutarate dehydrogenase E1 component: sucA.
(5) [Dihydrolipoyllysine-residue succinyltransferase] S-succinyldihydrolipoyllysine <=> Succinyl-CoA + Enzyme N6-(dihydrolipoyl)lysine. Succinyl-CoA + Enzyme N6-(dihydrolipoyl)lysine <=> CoA + [Dihydrolipoyllysine-residue succinyltransferase] S-succinyldihydrolipoyllysine (R02570, EC 2.3.1.61). Catalysed by 2-oxoglutarate dehydrogenase E2 component (dihydrolipoamide succinyltransferase): sucB (lpp0598).
(6) Enzyme N6-(dihydrolipoyl)lysine <=> Enzyme N6-(lipoyl)lysine. Enzyme N6-(dihydrolipoyl)lysine + NAD+ <=> Enzyme N6-(lipoyl)lysine + NADH + H+ (R07618, EC 1.8.1.4). Catalysed by dihydrolipoyl dehydrogenase: lpd (lpp1459).
- Alternative to steps 4-5: 2-Oxoglutarate <=> Succinyl-CoA. 2 Reduced ferredoxin + Succinyl-CoA + CO2 + 2 H+ <=> 2 Oxidized ferredoxin + 2-Oxoglutarate + CoA (R01197, EC 1.2.7.11, 1.2.7.3). Catalysed by 2-oxoglutarate/2-oxoacid ferredoxin oxidoreductase subunit alpha: lpp1009; 2-oxoglutarate/2-oxoacid ferredoxin oxidoreductase subunit beta: lpp1010.
(7) Succinyl-CoA <=> Succinate. ATP + Succinate + CoA <=> ADP + Orthophosphate + Succinyl-CoA (R00405, EC 6.2.1.5). Catalysed by succinyl-CoA synthetase alpha subunit: sucD (lpp0600); succinyl-CoA synthetase beta subunit: sucC (lpp0599).
(8) Succinate <=> Fumarate. Quinone + Succinate <=> Hydroquinone + Fumarate (R02164, EC 1.3.5.1). Catalysed by succinate dehydrogenase flavoprotein subunit: sdhA (lpp0595); succinate dehydrogenase iron-sulfur subunit: sdhB (lpp0596); succinate dehydrogenase cytochrome b subunit: sdhC (lpp0593); succinate dehydrogenase membrane anchor subunit: sdhD (lpp0594).
(9) Fumarate <=> (S)-Malate. (S)-Malate <=> Fumarate + H2O (R01082, EC 4.2.1.2). Catalysed by fumarate hydratase, class II: fumC (lpp3005).
(10) (S)-Malate <=> Oxaloacetate. (S)-Malate + NAD+ <=> Oxaloacetate + NADH + H+ (R00342, EC 1.1.1.37). Catalysed by malate dehydrogenase: mdh (lpp2301).

Pyruvate oxidation, pyruvate => acetyl-CoA (module M00307, complete in this genome)
(1) Pyruvate + Thiamin diphosphate => 2-(alpha-Hydroxyethyl)thiamine diphosphate. Pyruvate + Thiamin diphosphate <=> 2-(alpha-Hydroxyethyl)thiamine diphosphate + CO2 (R00014, EC 1.2.4.1). Catalysed by pyruvate dehydrogenase E1 component: aceE (lpp1461).
(2) 2-(alpha-Hydroxyethyl)thiamine diphosphate + Enzyme N6-(lipoyl)lysine <=> [Dihydrolipoyllysine-residue acetyltransferase] S-acetyldihydrolipoyllysine + Thiamin diphosphate (R03270, EC 1.2.4.1). Catalysed by pyruvate dehydrogenase E1 component: aceE.
(3) [Dihydrolipoyllysine-residue acetyltransferase] S-acetyldihydrolipoyllysine <=> Acetyl-CoA + Enzyme N6-(dihydrolipoyl)lysine. Acetyl-CoA + Enzyme N6-(dihydrolipoyl)lysine <=> CoA + [Dihydrolipoyllysine-residue acetyltransferase] S-acetyldihydrolipoyllysine (R02569, EC 2.3.1.12). Catalysed by pyruvate dehydrogenase E2 component (dihydrolipoyllysine-residue acetyltransferase): aceF (lpp1460).
- Alternative to steps 1-3: Pyruvate => Acetyl-CoA. Pyruvate + CoA + NAD+ <=> Acetyl-CoA + CO2 + NADH + H+ (R00209, EC 1.2.1.104). Catalysed by pyruvate dehydrogenase E1 component: aceE; dihydrolipoyl dehydrogenase: lpd; pyruvate dehydrogenase E2 component (dihydrolipoyllysine-residue acetyltransferase): aceF. Alternatively: 2 Reduced ferredoxin + Acetyl-CoA + CO2 + 2 H+ <=> 2 Oxidized ferredoxin + Pyruvate + CoA (R01196, EC 1.2.7.11). Catalysed by 2-oxoglutarate/2-oxoacid ferredoxin oxidoreductase subunit alpha: lpp1009; 2-oxoglutarate/2-oxoacid ferredoxin oxidoreductase subunit beta: lpp1010.
(4) Enzyme N6-(dihydrolipoyl)lysine <=> Enzyme N6-(lipoyl)lysine. Reaction R07618 (lpd), as in step 6 of module M00009.

Further reactions
- Pyruvate => Oxaloacetate. ATP + Pyruvate + HCO3- <=> ADP + Orthophosphate + Oxaloacetate (R00344, EC 6.4.1.1). Catalysed by pyruvate carboxylase subunit A: lpp2718; pyruvate carboxylase subunit B: dcoA (lpp0531).

Compounds on the reference map, across all species
Pyruvate; Acetyl-CoA; 2-Oxoglutarate; Oxaloacetate; Succinate; Thiamin diphosphate; Phosphoenolpyruvate; Succinyl-CoA; Fumarate; (S)-Malate; Citrate; Isocitrate; cis-Aconitate; 2-(alpha-Hydroxyethyl)thiamine diphosphate; Oxalosuccinate; 3-Carboxy-1-hydroxypropyl-ThPP; Enzyme N6-(lipoyl)lysine; Enzyme N6-(dihydrolipoyl)lysine; [Dihydrolipoyllysine-residue succinyltransferase] S-succinyldihydrolipoyllysine; [Dihydrolipoyllysine-residue acetyltransferase] S-acetyldihydrolipoyllysine

Modules complete in this genome
- Citrate cycle, first carbon oxidation, oxaloacetate => 2-oxoglutarate (M00010)
- Citrate cycle, second carbon oxidation, 2-oxoglutarate => oxaloacetate (M00011)
- Citrate cycle (TCA cycle, Krebs cycle) (M00009)
- Pyruvate oxidation, pyruvate => acetyl-CoA (M00307)
- Methylcitrate cycle (M00982)

Related pathways
- Glycolysis / Gluconeogenesis; Fatty acid biosynthesis; Fatty acid degradation; Oxidative phosphorylation; Arginine biosynthesis; Alanine, aspartate and glutamate metabolism; Valine, leucine and isoleucine degradation; Tyrosine metabolism; D-Amino acid metabolism; Glyoxylate and dicarboxylate metabolism
